EMBL GEMs Bacillus pumilus SH B9: 4 hydroxyphenylacetate catabolism
Organism: Bacillus pumilus SH B9
7 reactions and 2 genes.
The model file names no subsystems; reactions are grouped by the subsystem or pathway that their identifiers have in BiGG, VMH, KEGG or MetaCyc, so a group may be only a fragment of its pathway.

- Flavin adenine dinucleotide reduced + O2 + 4-Hydroxyphenylacetate -> Flavin adenine dinucleotide oxidized + H2O + 3-4-Dihydroxyphenylacetate in the cytosol. 4 hydroxyphenylacetate 3 monooxygenase FADH2 (EC 1.14.14.9), no gene assigned.
- O2 + 3-4-Dihydroxyphenylacetate -> H+ + 2-Hydroxy-5-carboxymethylmuconate-Semialdehyde in the cytosol. 3 4 dihydroxyphenylacetate 2 3 dioxygenase (EC 1.13.11.15), no gene assigned.
- H2O + Nicotinamide adenine dinucleotide + 2-Hydroxy-5-carboxymethylmuconate-Semialdehyde -> 2 H+ + Nicotinamide adenine dinucleotide - reduced + 5-Carboxymethyl-2-hydroxymuconate in the cytosol. 4 carboxy 2 hydroxymuconate 6 semialdehyde dehydrogenase (EC 1.2.1.60), encoded by WP_058015609.1.
- 5-Carboxymethyl-2-hydroxymuconate -> 5-Carboxy-2-oxohept-3-enedioate in the cytosol. 5 carboxymethyl 2 hydroxymuconate delta isomerase (EC 5.3.3.10), no gene assigned.
- H+ + 5-Carboxy-2-oxohept-3-enedioate -> CO2 + 2-Hydroxyhepta-2-4-dienedioate in the cytosol. 5 carboxy 2 oxohept 3 enedioate decarboxylation, encoded by WP_058014351.1.
- H2O + 2-Hydroxyhepta-2-4-dienedioate -> 4-Hydroxy-2-ketopimelate in the cytosol. 2hh24dd hydratase, no gene assigned.
- 4-Hydroxy-2-ketopimelate -> Pyruvate + Succinic semialdehyde in the cytosol. 4h2kpi Lyase (EC 4.1.2.52), no gene assigned.